Cardiolipin Biosynthesis CL(10:0/a-13:0/i-19:0/20:0) (PW181245)

Organism: Homo sapiens
Category: Metabolic

Summary:
Cardiolipin (CL) is an important component of the inner mitochondrial membrane where it constitutes about 20% of the total lipid composition. It is essential for the optimal function of numerous enzymes that are involved in mitochondrial energy metabolism (Wikipedia). Cardiolipin biosynthesis occurs mainly in the mitochondria, but there also exists an alternative synthesis route for CDP-diacylglycerol that takes place in the endoplasmic reticulum. This second route may supplement this pathway. All membrane-localized enzymes are coloured dark green in the image. First, dihydroxyacetone phosphate (or glycerone phosphate) from glycolysis is used by the cytosolic enzyme glycerol-3-phosphate dehydrogenase [NAD(+)] to synthesize sn-glycerol 3-phosphate. Second, the mitochondrial outer membrane enzyme glycerol-3-phosphate acyltransferase esterifies an acyl-group to the sn-1 position of sn-glycerol 3-phosphate to form 1-acyl-sn-glycerol 3-phosphate (lysophosphatidic acid or LPA). Third, the enzyme 1-acyl-sn-glycerol-3-phosphate acyltransferase converts LPA into phosphatidic acid (PA or 1,2-diacyl-sn-glycerol 3-phosphate) by esterifying an acyl-group to the sn-2 position of the glycerol backbone. PA is then transferred to the inner mitochondrial membrane to continue cardiolipin synthesis. Fourth, magnesium-dependent phosphatidate cytidylyltransferase catalyzes the conversion of PA into CDP-diacylglycerol. Fifth, CDP-diacylglycerol--glycerol-3-phosphate 3-phosphatidyltransferase synthesizes phosphatidylglycerophosphate (PGP). Sixth, phosphatidylglycerophosphatase and protein-tyrosine phosphatase dephosphorylates PGP to form phosphatidylglycerol (PG). Last, cardiolipin synthase catalyzes the synthesis of cardiolipin by transferring a phosphatidyl group from a second CDP-diacylglycerol to PG. It requires a divalent metal cation cofactor.

References:
PMID 16678169, PMID 21173190, PMID 22409430, PMID 16460752